Glutamate metabolism in Pseudomonas fluorescens NCIMB 11764
Subsystem of AGORA2 Pseudomonas fluorescens NCIMB 11764, a genome-scale metabolic model of Pseudomonas fluorescens NCIMB 11764, version 2.01. It holds 12 reactions and 15 genes.
Reactions are grouped by the subsystem they have in other AGORA2 strains.

reaction | equation | compartment | EC | gene rule | PMID
GLUR: glutamate racemase | D-Glutamate <-> L-glutamate | cytoplasm | 5.1.1.3 | 1221522.3.4634.peg | -
ALATA_L: L-Alanine Transaminase | 2-Oxoglutarate + L-alanine <-> L-glutamate + Pyruvate | cytoplasm | 2.6.1.2 | - | -
GLNS: Glutamine Synthetase | ATP + L-glutamate + Ammonium -> ADP + L-glutamine + H+ + phosphate | cytoplasm | 6.3.1.2 | 1221522.3.2740_18.peg | -
GLUN: glutaminase | L-glutamine + H2O -> L-glutamate + Ammonium | cytoplasm | 1.4.1.13, 1.4.7.1, 3.5.1.2, 3.5.1.38, 4.3.3.6, 6.3.4.2, 6.3.5.2, 6.3.5.4, 6.3.5.5 | 1221522.3.3180.peg | -
GLUDC: Glutamate Decarboxylase | L-glutamate + H+ -> 4-Aminobutanoate + CO2 | cytoplasm | 4.1.1.15 | - | -
ABTA: 4-aminobutyrate transaminase | 4-Aminobutanoate + 2-Oxoglutarate -> L-glutamate + Succinic semialdehyde | cytoplasm | 2.6.1.19 | B723_RS09910 or B723_RS06090 | -
GLUDxi: glutamate dehydrogenase (NAD) | L-glutamate + H2O + NAD+ -> 2-Oxoglutarate + H+ + NADH + Ammonium | cytoplasm | 1.4.1.4 | 1221522.3.2100_7.peg | -
GLUDy: glutamate dehydrogenase (NADP) | L-glutamate + H2O + NADP+ <-> 2-Oxoglutarate + H+ + NADPH + Ammonium | cytoplasm | 1.4.1.4 | 1221522.3.4766_8.peg | -
GLUOX: L-Glutamate:NADP+ oxidoreductase (transaminating) | 2 L-glutamate + NADP+ <-> 2-Oxoglutarate + L-glutamine + H+ + NADPH | cytoplasm | 1.4.1.13 | B723_RS07500 and (B723_RS18270 or B723_RS07495 or B723_RS07895 or B723_RS26330) | -
GLUSx: glutamate synthase (NADH2) | 2-Oxoglutarate + L-glutamine + H+ + NADH -> 2 L-glutamate + NAD+ | cytoplasm | 1.4.1.13 | 1221522.3.3940_1.peg or 1221522.3.3941_2.peg | -
P5CD: 1-pyrroline-5-carboxylate dehydrogenase | 1-Pyrroline-5-carboxylate + 2 H2O + NAD+ -> L-glutamate + H+ + NADH | cytoplasm | 1.5.1.12 | B723_RS07755 | -
PUTA3: 1-pyrroline-5-carboxylate dehydrogenase | L-Glutamate 5-semialdehyde + H2O + NAD+ -> L-glutamate + 2 H+ + NADH | cytoplasm | 1.5.1.12 | B723_RS07755 | -